One subsystem of Path2Models BMID000000141170, a genome-scale metabolic model of Vibrio parahaemolyticus serotype O3:K6 (strain RIMD 2210633): 6 reactions and 4 genes.
The model assigns no subsystems; reactions are grouped by the KEGG pathway of their KEGG reaction, so a group may be only a fragment of its pathway. Arrows are two-way because the pipeline did not curate directions.

1. 4-Maleylacetoacetate cis-trans-isomerase, EC 5.2.1.2
   4-maleylacetoacetate <-> 4-fumarylacetoacetate(2-)  (intracellular)
   Genes: maiA [VP1352]

2. 4-fumarylacetoacetate fumarylhydrolase, EC 3.7.1.2
   H2O + 4-fumarylacetoacetate(2-) <-> H(+) + acetoacetate + fumarate(2-)  (intracellular)
   Genes: VP_RS06555 [VP1351]

3. Homogentisate:oxygen 1,2-oxidoreductase (decyclizing), EC 1.13.11.5
   H(+) + 4-maleylacetoacetate <-> homogentisate + dioxygen  (intracellular)
   Genes: VP_RS06550 [VP1350]

4. acrylamide hydro-lyase, EC 4.2.1.66, 4.2.1.84
   H2O + acrylonitrile <-> acrylamide  (intracellular)

5. R05551, EC 3.5.1.4, 3.5.1.49
   H2O + acrylamide <-> acrylate + NH4(+)  (intracellular)
   Genes: MetaCyc_GHK4_1967_MONOMER

6. Acrylonitrile aminohydrolase, EC 3.5.5.1, 3.5.5.5, 3.5.5.7
   H(+) + 2 H2O + acrylonitrile <-> H(+) + acrylate + NH4(+)  (intracellular)

Genes: maiA, VP_RS06550, VP_RS06555, MetaCyc_GHK4_1967_MONOMER

Subsystem: Styrene degradation